N10-formyl-tetrahydrofolate biosynthesis in an organism or community that the file does not name
Subsystem of bin_140 (David-Lee86/min-com-choc), a genome-scale metabolic model of an organism or community that the file does not name. It holds 9 reactions and 9 genes.

1. 5-Formyltetrahydrofolate cyclo-ligase (ADP-forming)
   a (6S)-5-formyltetrahydrofolate + ATP -> a 5,10-methenyltetrahydrofolate + ADP + phosphate  (cytosol)
   Genes: bin_140_contig66_3085_3708_+

2. methenyltetrahydrofolate cyclohydrolase
   a 5,10-methenyltetrahydrofolate + H2O <-> an N10-formyltetrahydrofolate + H+  (cytosol)
   Genes: bin_140_contig15_17829_18005_-

3. methylenetetrahydrofolate dehydrogenase (NADP+)
   a 5,10-methylenetetrahydrofolate + NADP+ <-> a 5,10-methenyltetrahydrofolate + NADPH  (cytosol)
   Genes: bin_140_contig15_17829_18005_-

4. RXN-22438
   a 5,10-methylenetetrahydrofolate + NADH + H+ -> a 5-methyltetrahydrofolate + NAD+  (cytosol)

5. methionine synthase
   L-homocysteine + a 5-methyltetrahydrofolate -> L-methionine + a tetrahydrofolate  (cytosol)
   Genes: (bin_140_contig83_3895_4077_+) or (bin_140_contig83_5535_6149_+) or (bin_140_contig83_3998_5488_+)

6. glycine synthase
   glycine + a tetrahydrofolate + NAD+ -> a 5,10-methylenetetrahydrofolate + ammonium + CO2 + NADH  (cytosol)

7. 5,10-Methylenetetrahydrofolate:glycine hydroxymethyltransferase
   L-serine + a tetrahydrofolate <-> glycine + a 5,10-methylenetetrahydrofolate + H2O  (cytosol)

8. 5,10-Methylenetetrahydrofolate:dUMP C-methyltransferase
   a 5,10-methylenetetrahydrofolate + dUMP -> dTMP + a 7,8-dihydrofolate  (cytosol)
   Genes: (bin_140_contig25_1242_1616_-) or (bin_140_contig25_916_1233_-)

9. 5,6,7,8-Tetrahydrofolate:NADP+ oxidoreductase
   a 7,8-dihydrofolate + NADPH + H+ -> a tetrahydrofolate + NADP+  (cytosol)
   Genes: (bin_140_contig25_629_859_-) or (bin_140_contig25_309_575_-)

Genes: bin_140_contig15_17829_18005_-, bin_140_contig25_629_859_-, bin_140_contig25_309_575_-, bin_140_contig25_1242_1616_-, bin_140_contig25_916_1233_-, bin_140_contig83_3895_4077_+, bin_140_contig83_5535_6149_+, bin_140_contig83_3998_5488_+, bin_140_contig66_3085_3708_+